output_orthofinder_from_IAI1 (PaulineGHG/aucomana): inosine-5'-phosphate biosynthesis II
Organism: an organism or community that the file does not name
5 reactions and 5 genes.

reaction | equation | compartment | EC | gene rule | PMID
AIRCARBOXY-RXN: N5-carboxyaminoimidazole ribonucleotide synthase | 5-amino-1-(5-phospho-D-ribosyl)imidazole-4-carboxylate + 2 H+ <-> 5-amino-1-(5-phospho-β-D-ribosyl)imidazole + CO2 | cytosol | - | (CP000802_1_0597) or (CP000802_1_0598) | -
IMPCYCLOHYDROLASE-RXN: fused IMP cyclohydrolase; phosphoribosylaminoimidazolecarboxamide formyltransferase | IMP + H2O <-> 5-formamido-1-(5-phospho-D-ribosyl)-imidazole-4-carboxamide | cytosol | - | CP000802_1_4241 | -
AICARTRANSFORM-RXN: fused IMP cyclohydrolase; phosphoribosylaminoimidazolecarboxamide formyltransferase | an N10-formyltetrahydrofolate + 5-amino-1-(5-phospho-D-ribosyl)imidazole-4-carboxamide <-> a tetrahydrofolate + 5-formamido-1-(5-phospho-D-ribosyl)-imidazole-4-carboxamide | cytosol | - | CP000802_1_4241 | -
SAICARSYN-RXN: phosphoribosylaminoimidazole-succinocarboxamide synthetase | ATP + L-aspartate + 5-amino-1-(5-phospho-D-ribosyl)imidazole-4-carboxylate -> H+ + ADP + phosphate + 5'-phosphoribosyl-4-(N-succinocarboxamide)-5-aminoimidazole | cytosol | - | CP000802_1_2596 | -
AICARSYN-RXN: adenylosuccinate lyase | 5'-phosphoribosyl-4-(N-succinocarboxamide)-5-aminoimidazole <-> 5-amino-1-(5-phospho-D-ribosyl)imidazole-4-carboxamide + fumarate | cytosol | - | CP000802_1_1246 | -

Genes: CP000802_1_1246, CP000802_1_4241, CP000802_1_0597, CP000802_1_0598, CP000802_1_2596